SRR9220161.asm1 (Gibbons-Lab/2021_microbiome_course_data): Phenylalanine metabolism
Organism: an organism or community that the file does not name
3 reactions and 3 genes.
The model file names no subsystems; reactions are grouped by the subsystem or pathway that their identifiers have in BiGG, VMH, KEGG or MetaCyc, so a group may be only a fragment of its pathway.

1. Phenethylamine oxidase (PEAMNO), EC 1.4.3.21, 1.4.3.22, 1.4.3.4, 1.4.3.6
   H2O + O2 + Phenethylamine => Hydrogen peroxide + Ammonium + Phenylacetaldehyde  (cytosol)

2. D Amino acid dehydrogenase  phe D (PHET)
   Flavin adenine dinucleotide oxidized + H2O + D-phenylalanine + 2 H+ => Flavin adenine dinucleotide reduced + Ammonium + Phenylpyruvate  (cytosol)
   Genes: k141_33_21

3. Phenylpyruvate:oxygen oxidoreductase (hydroxylating,decarboxylating) (PPOR), EC 1.13.11.27
   O2 + Phenylpyruvate => 2-Hydroxyphenylacetate + CO2  (cytosol)
   Genes: k141_26_7 or k141_56_81